# 2-Oxocarboxylic acid metabolism - Corynebacterium glutamicum B253
KEGG pathway cgx01210
Organism: Corynebacterium glutamicum B253 (Prokaryotes > Bacteria > Actinomycetota > Corynebacterium)
The steps and any description are KEGG's general ones. This genome's genes are matched to them by orthology.
Class: Pathway map

[Valine/isoleucine biosynthesis, pyruvate => valine / 2-oxobutanoate => isoleucine (module M00019, complete in this genome)]
1) Pyruvate => (S)-2-Acetolactate. (S)-2-Acetolactate + CO2 <=> 2 Pyruvate (R00226, EC 2.2.1.6). Catalysed by acetolactate synthase I/II/III large subunit: SB89_06585; acetolactate synthase I/III small subunit: SB89_06590.
2) (S)-2-Acetolactate <=> 3-Hydroxy-3-methyl-2-oxobutanoic acid (R05071, EC 1.1.1.86). Catalysed by ketol-acid reductoisomerase: SB89_06595.
3) 3-Hydroxy-3-methyl-2-oxobutanoic acid => (R)-2,3-Dihydroxy-3-methylbutanoate. (R)-2,3-Dihydroxy-3-methylbutanoate + NADP+ <=> 3-Hydroxy-3-methyl-2-oxobutanoic acid + NADPH + H+ (R04440, EC 1.1.1.86). Catalysed by ketol-acid reductoisomerase: SB89_06595.
* Alternative to steps 2-3: (S)-2-Acetolactate => (R)-2,3-Dihydroxy-3-methylbutanoate. (R)-2,3-Dihydroxy-3-methylbutanoate + NADP+ <=> (S)-2-Acetolactate + NADPH + H+ (R04439, EC 1.1.1.86). Catalysed by ketol-acid reductoisomerase: SB89_06595.
4) (R)-2,3-Dihydroxy-3-methylbutanoate => 3-Methyl-2-oxobutanoic acid. (R)-2,3-Dihydroxy-3-methylbutanoate <=> 3-Methyl-2-oxobutanoic acid + H2O (R04441, EC 4.2.1.9). Catalysed by dihydroxy-acid dehydratase: SB89_06570.
5) 3-Methyl-2-oxobutanoic acid <=> L-Valine. L-Valine + 2-Oxoglutarate <=> 3-Methyl-2-oxobutanoic acid + L-Glutamate (R01214, EC 2.6.1.42). Catalysed by branched-chain amino acid aminotransferase: SB89_10090.
6) New starting compound: 2-Oxobutanoate => (S)-2-Aceto-2-hydroxybutanoate. Pyruvate + 2-Oxobutanoate <=> (S)-2-Aceto-2-hydroxybutanoate + CO2 (R08648, EC 2.2.1.6). Catalysed by acetolactate synthase I/II/III large subunit: SB89_06585; acetolactate synthase I/III small subunit: SB89_06590.
7) (S)-2-Aceto-2-hydroxybutanoate <=> (R)-3-Hydroxy-3-methyl-2-oxopentanoate (R05069, EC 1.1.1.86). Catalysed by ketol-acid reductoisomerase: SB89_06595.
8) (R)-3-Hydroxy-3-methyl-2-oxopentanoate => (R)-2,3-Dihydroxy-3-methylpentanoate. (R)-2,3-Dihydroxy-3-methylpentanoate + NADP+ <=> (R)-3-Hydroxy-3-methyl-2-oxopentanoate + NADPH + H+ (R05068, EC 1.1.1.86). Catalysed by ketol-acid reductoisomerase: SB89_06595.
9) (R)-2,3-Dihydroxy-3-methylpentanoate => (S)-3-Methyl-2-oxopentanoic acid. (R)-2,3-Dihydroxy-3-methylpentanoate <=> (S)-3-Methyl-2-oxopentanoic acid + H2O (R05070, EC 4.2.1.9). Catalysed by dihydroxy-acid dehydratase: SB89_06570.
10) (S)-3-Methyl-2-oxopentanoic acid <=> L-Isoleucine. L-Isoleucine + 2-Oxoglutarate <=> (S)-3-Methyl-2-oxopentanoic acid + L-Glutamate (R02199, EC 2.6.1.42). Catalysed by branched-chain amino acid aminotransferase: SB89_10090.

[Citrate cycle, first carbon oxidation, oxaloacetate => 2-oxoglutarate (module M00010, complete in this genome)]
1) Oxaloacetate + Acetyl-CoA => Citrate. Citrate + CoA <=> Acetyl-CoA + H2O + Oxaloacetate (R00351, EC 2.3.3.1, 2.3.3.5). Catalysed by citrate synthase: SB89_04395; 2-methylcitrate synthase: SB89_03495, SB89_03675.
2) Citrate => Isocitrate. Citrate <=> cis-Aconitate + H2O (R01325, EC 4.2.1.3). Catalysed by aconitate hydratase: acnA (SB89_07940). Then: Isocitrate <=> cis-Aconitate + H2O (R01900, EC 4.2.1.3). Catalysed by aconitate hydratase: acnA. Alternatively: Citrate <=> Isocitrate (R01324, EC 4.2.1.3). Catalysed by aconitate hydratase: acnA.
3) Isocitrate => 2-Oxoglutarate. Isocitrate + NADP+ <=> Oxalosuccinate + NADPH + H+ (R01899, EC 1.1.1.42). Catalysed by isocitrate dehydrogenase: SB89_03515. Then: Oxalosuccinate <=> 2-Oxoglutarate + CO2 (R00268, EC 1.1.1.42). Catalysed by isocitrate dehydrogenase: SB89_03515. Alternatively: Isocitrate + NADP+ <=> 2-Oxoglutarate + CO2 + NADPH + H+ (R00267, EC 1.1.1.42). Catalysed by isocitrate dehydrogenase: SB89_03515.

[Ornithine biosynthesis, glutamate => ornithine (module M00028, complete in this genome)]
1) L-Glutamate => N-Acetyl-L-glutamate. Acetyl-CoA + L-Glutamate <=> CoA + N-Acetyl-L-glutamate (R00259, EC 2.3.1.1). Catalysed by glutamate N-acetyltransferase / amino-acid N-acetyltransferase: SB89_07200; N-acetylglutamate synthase: SB89_12915.
2) N-Acetyl-L-glutamate => N-Acetyl-L-glutamate 5-phosphate. ATP + N-Acetyl-L-glutamate <=> ADP + N-Acetyl-L-glutamate 5-phosphate (R02649, EC 2.7.2.8). Catalysed by acetylglutamate kinase: SB89_07205.
3) N-Acetyl-L-glutamate 5-phosphate => N-Acetyl-L-glutamate 5-semialdehyde. N-Acetyl-L-glutamate 5-semialdehyde + Orthophosphate + NADP+ <=> N-Acetyl-L-glutamate 5-phosphate + NADPH + H+ (R03443, EC 1.2.1.38). Catalysed by N-acetyl-gamma-glutamyl-phosphate reductase: SB89_07195.
4) N-Acetyl-L-glutamate 5-semialdehyde => N-Acetylornithine. N-Acetylornithine + 2-Oxoglutarate <=> N-Acetyl-L-glutamate 5-semialdehyde + L-Glutamate (R02283, EC 2.6.1.11). Catalysed by acetylornithine/N-succinyldiaminopimelate aminotransferase: argD (SB89_07210).
5) N-Acetylornithine => L-Ornithine. N-Acetylornithine + L-Glutamate <=> L-Ornithine + N-Acetyl-L-glutamate (R02282, EC 2.3.1.35). Catalysed by glutamate N-acetyltransferase / amino-acid N-acetyltransferase: SB89_07200.

[Leucine biosynthesis, 2-oxoisovalerate => 2-oxoisocaproate (module M00432, complete in this genome)]
1) 3-Methyl-2-oxobutanoic acid + Acetyl-CoA => alpha-Isopropylmalate. alpha-Isopropylmalate + CoA <=> Acetyl-CoA + 3-Methyl-2-oxobutanoic acid + H2O (R01213, EC 2.3.3.13). Catalysed by 2-isopropylmalate synthase: SB89_01360.
2) alpha-Isopropylmalate => (2R,3S)-3-Isopropylmalate. alpha-Isopropylmalate <=> 2-Isopropylmaleate + H2O (R03968, EC 4.2.1.33). Catalysed by 3-isopropylmalate/(R)-2-methylmalate dehydratase large subunit: SB89_06800; 3-isopropylmalate/(R)-2-methylmalate dehydratase small subunit: SB89_06805. Then: (2R,3S)-3-Isopropylmalate <=> 2-Isopropylmaleate + H2O (R04001, EC 4.2.1.33). Catalysed by 3-isopropylmalate/(R)-2-methylmalate dehydratase large subunit: SB89_06800; 3-isopropylmalate/(R)-2-methylmalate dehydratase small subunit: SB89_06805.
3) (2R,3S)-3-Isopropylmalate => 4-Methyl-2-oxopentanoate. (2R,3S)-3-Isopropylmalate + NAD+ <=> (2S)-2-Isopropyl-3-oxosuccinate + NADH + H+ (R04426, EC 1.1.1.85). Catalysed by 3-isopropylmalate dehydrogenase: SB89_06660. Then: 4-Methyl-2-oxopentanoate + CO2 <=> (2S)-2-Isopropyl-3-oxosuccinate (R01652). Non-enzymatic.

[Isoleucine biosynthesis, pyruvate => 2-oxobutanoate (module M00535, partly present)]
1) Pyruvate => (R)-2-Methylmalate. Reaction R07399. No gene is listed for this step.
2) (R)-2-Methylmalate => 2-Methylmaleate. (R)-2-Methylmalate <=> 2-Methylmaleate + H2O (R03896, EC 4.2.1.35). Catalysed by 3-isopropylmalate/(R)-2-methylmalate dehydratase large subunit: SB89_06800; 3-isopropylmalate/(R)-2-methylmalate dehydratase small subunit: SB89_06805.
3) 2-Methylmaleate => D-erythro-3-Methylmalate. 2-Methylmaleate + H2O <=> D-erythro-3-Methylmalate (R03898, EC 4.2.1.35). Catalysed by 3-isopropylmalate/(R)-2-methylmalate dehydratase large subunit: SB89_06800; 3-isopropylmalate/(R)-2-methylmalate dehydratase small subunit: SB89_06805.
4) D-erythro-3-Methylmalate => 2-Oxobutanoate. 2-Oxobutanoate + CO2 + NADH + H+ <=> D-erythro-3-Methylmalate + NAD+ (R00994, EC 1.1.1.85). Catalysed by 3-isopropylmalate dehydrogenase: SB89_06660.

[Further reactions]
* L-Aspartate => 4-Phospho-L-aspartate. ATP + L-Aspartate <=> ADP + 4-Phospho-L-aspartate (R00480, EC 2.7.2.4). Catalysed by aspartate kinase: SB89_01370.
* 4-Phospho-L-aspartate => L-Aspartate 4-semialdehyde. L-Aspartate 4-semialdehyde + Orthophosphate + NADP+ <=> 4-Phospho-L-aspartate + NADPH + H+ (R02291, EC 1.2.1.11). Catalysed by aspartate-semialdehyde dehydrogenase: SB89_01375.
* 2-Oxoglutarate <=> L-Glutamate. L-Alanine + 2-Oxoglutarate <=> Pyruvate + L-Glutamate (R00258, EC 2.6.1.2). Catalysed by alanine-synthesizing transaminase: SB89_13400.
* 2-Oxoglutarate => Succinyl-CoA. 2-Oxoglutarate + CoA + NAD+ <=> Succinyl-CoA + CO2 + NADH + H+ (R08549, EC 1.2.1.105). Catalysed by dihydrolipoyl dehydrogenase: SB89_02075; multifunctional 2-oxoglutarate metabolism enzyme: kgd (SB89_05875).
* 2-Oxoadipate => Glutaryl-CoA. 2-Oxoadipate + CoA + NAD+ <=> Glutaryl-CoA + CO2 + NADH + H+ (R01933, EC 1.2.1.-). Catalysed by dihydrolipoyl dehydrogenase: SB89_02075.
* Pyruvate => Acetyl-CoA. Pyruvate + CoA + NAD+ <=> Acetyl-CoA + CO2 + NADH + H+ (R00209, EC 1.2.1.104). Catalysed by pyruvate dehydrogenase E1 component: SB89_10320; dihydrolipoyl dehydrogenase: SB89_02075; pyruvate dehydrogenase E2 component (dihydrolipoyllysine-residue acetyltransferase): SB89_10105.
* 3-Methyl-2-oxobutanoic acid => 2-Methylpropanoyl-CoA. 3-Methyl-2-oxobutanoic acid + CoA + NAD+ <=> 2-Methylpropanoyl-CoA + CO2 + NADH + H+ (R01210, EC 1.2.1.25). Catalysed by dihydrolipoyl dehydrogenase: SB89_02075.
* 2-Oxobutanoate <=> (S)-2-Aminobutanoate. (S)-2-Aminobutanoate + 2-Oxoglutarate <=> 2-Oxobutanoate + L-Glutamate (R10991, EC 2.6.1.42). Catalysed by branched-chain amino acid aminotransferase: SB89_10090.
* (S)-3-Methyl-2-oxopentanoic acid => (S)-2-Methylbutanoyl-CoA. (S)-3-Methyl-2-oxopentanoic acid + CoA + NAD+ <=> (S)-2-Methylbutanoyl-CoA + CO2 + NADH + H+ (R03171, EC 1.2.1.25). Catalysed by dihydrolipoyl dehydrogenase: SB89_02075.
* alpha-Isopropylmalate => (2R,3S)-3-Isopropylmalate. (2R,3S)-3-Isopropylmalate <=> alpha-Isopropylmalate (R10170, EC 4.2.1.33). Catalysed by 3-isopropylmalate/(R)-2-methylmalate dehydratase large subunit: SB89_06800; 3-isopropylmalate/(R)-2-methylmalate dehydratase small subunit: SB89_06805.
* (2R,3S)-3-Isopropylmalate => 4-Methyl-2-oxopentanoate. (2R,3S)-3-Isopropylmalate + NAD+ <=> 4-Methyl-2-oxopentanoate + CO2 + NADH + H+ (R10052, EC 1.1.1.85). Catalysed by 3-isopropylmalate dehydrogenase: SB89_06660.
* 4-Methyl-2-oxopentanoate <=> L-Leucine. L-Leucine + 2-Oxoglutarate <=> 4-Methyl-2-oxopentanoate + L-Glutamate (R01090, EC 2.6.1.42). Catalysed by branched-chain amino acid aminotransferase: SB89_10090.
* 4-Methyl-2-oxopentanoate => 3-Methylbutanoyl-CoA. 4-Methyl-2-oxopentanoate + CoA + NAD+ <=> 3-Methylbutanoyl-CoA + CO2 + NADH + H+ (R01651, EC 1.2.1.25). Catalysed by dihydrolipoyl dehydrogenase: SB89_02075.
* 2-(2'-Methylthio)ethylmalic acid <=> 3-(2'-Methylthio)ethylmalic acid (R08620, EC 4.2.1.170). Catalysed by 3-isopropylmalate/(R)-2-methylmalate dehydratase large subunit: SB89_06800.
* Links 2-Oxo-5-methylthiopentanoic acid and Homomethionine. 2-Oxo-5-methylthiopentanoic acid + L-Amino acid <=> Homomethionine + 2-Oxo acid (R08622, EC 2.6.1.-). Catalysed by branched-chain amino acid aminotransferase: SB89_10090.
* 2-(3'-Methylthio)propylmalic acid <=> 3-(3'-Methylthio)propylmalic acid (R08624, EC 4.2.1.170). Catalysed by 3-isopropylmalate/(R)-2-methylmalate dehydratase large subunit: SB89_06800.
* Links 2-Oxo-6-methylthiohexanoic acid and Dihomomethionine. 2-Oxo-6-methylthiohexanoic acid + L-Amino acid <=> Dihomomethionine + 2-Oxo acid (R08626, EC 2.6.1.-). Catalysed by branched-chain amino acid aminotransferase: SB89_10090.
* 2-(4'-Methylthio)butylmalic acid <=> 3-(4'-Methylthio)butylmalic acid (R08628, EC 4.2.1.170). Catalysed by 3-isopropylmalate/(R)-2-methylmalate dehydratase large subunit: SB89_06800.
* 2-(5'-Methylthio)pentylmalic acid <=> 3-(5'-Methylthio)pentylmalic acid (R08634, EC 4.2.1.170). Catalysed by 3-isopropylmalate/(R)-2-methylmalate dehydratase large subunit: SB89_06800.
* 2-(6'-Methylthio)hexylmalic acid <=> 3-(6'-Methylthio)hexylmalic acid (R08641, EC 4.2.1.170). Catalysed by 3-isopropylmalate/(R)-2-methylmalate dehydratase large subunit: SB89_06800.
* 2-(7'-Methylthio)heptylmalic acid <=> 3-(7'-Methylthio)heptylmalic acid (R08645, EC 4.2.1.170). Catalysed by 3-isopropylmalate/(R)-2-methylmalate dehydratase large subunit: SB89_06800.

[Modules complete in this genome]
* Valine/isoleucine biosynthesis, pyruvate => valine / 2-oxobutanoate => isoleucine (M00019)
* Ornithine biosynthesis, glutamate => ornithine (M00028)
* Citrate cycle, first carbon oxidation, oxaloacetate => 2-oxoglutarate (M00010)
* Citrate cycle, second carbon oxidation, 2-oxoglutarate => oxaloacetate (M00011)
* Leucine biosynthesis, 2-oxoisovalerate => 2-oxoisocaproate (M00432)
* Pyruvate oxidation, pyruvate => acetyl-CoA (M00307)
